Cardiolipin Biosynthesis CL(11:0/14:0/24:0/i-24:0) (SMP0184110)

Organism: Homo sapiens
Category: Metabolite Pathway / Metabolic

Description
Cardiolipin (CL) is an important component of the inner mitochondrial membrane where it constitutes about 20% of the total lipid composition. It is essential for the optimal function of numerous enzymes that are involved in mitochondrial energy metabolism (Wikipedia). Cardiolipin biosynthesis occurs mainly in the mitochondria, but there also exists an alternative synthesis route for CDP-diacylglycerol that takes place in the endoplasmic reticulum. This second route may supplement this pathway. All membrane-localized enzymes are coloured dark green in the image. First, dihydroxyacetone phosphate (or glycerone phosphate) from glycolysis is used by the cytosolic enzyme glycerol-3-phosphate dehydrogenase [NAD(+)] to synthesize sn-glycerol 3-phosphate. Second, the mitochondrial outer membrane enzyme glycerol-3-phosphate acyltransferase esterifies an acyl-group to the sn-1 position of sn-glycerol 3-phosphate to form 1-acyl-sn-glycerol 3-phosphate (lysophosphatidic acid or LPA). Third, the enzyme 1-acyl-sn-glycerol-3-phosphate acyltransferase converts LPA into phosphatidic acid (PA or 1,2-diacyl-sn-glycerol 3-phosphate) by esterifying an acyl-group to the sn-2 position of the glycerol backbone. PA is then transferred to the inner mitochondrial membrane to continue cardiolipin synthesis. Fourth, magnesium-dependent phosphatidate cytidylyltransferase catalyzes the conversion of PA into CDP-diacylglycerol. Fifth, CDP-diacylglycerol--glycerol-3-phosphate 3-phosphatidyltransferase synthesizes phosphatidylglycerophosphate (PGP). Sixth, phosphatidylglycerophosphatase and protein-tyrosine phosphatase dephosphorylates PGP to form phosphatidylglycerol (PG). Last, cardiolipin synthase catalyzes the synthesis of cardiolipin by transferring a phosphatidyl group from a second CDP-diacylglycerol to PG. It requires a divalent metal cation cofactor.

References
PMID 16678169, PMID 21173190, PMID 22409430, PMID 16460752, PMID 24549054, PMID 7772607, PMID 14702039, PMID 17974005